Path2Models BMID000000142676: Streptomycin biosynthesis
Organism: Thermus oshimai JL-2
4 reactions and 4 genes.
The model assigns no subsystems; reactions are grouped by the KEGG pathway of their KEGG reaction, so a group may be only a fragment of its pathway. Arrows are two-way because the pipeline did not curate directions.

- H(+) + beta-D-glucose 6-phosphate(2-) + ADP ⇌ ATP + D-glucopyranose in the intracellular. ATP:D-glucose 6-phosphotransferase (EC 2.7.1.1, 2.7.1.2), encoded by THEOS_RS00730.
- H2O + 1D-myo-inositol 3-phosphate(2-) ⇌ myo-inositol + phosphate in the intracellular. 1D-myo-Inositol 3-phosphate phosphohydrolase (EC 3.1.3.25), encoded by THEOS_RS01825.
- H(+) + diphosphate(3-) + dTDP-alpha-D-glucose ⇌ H(+) + dTTP(3-) + alpha-D-glucose 1-phosphate(2-) in the intracellular. dTTP:alpha-D-glucose-1-phosphate thymidylyltransferase (EC 2.7.7.24, 2.7.7.33), encoded by THEOS_RS10430.
- beta-D-glucose 6-phosphate(2-) ⇌ alpha-D-glucose 1-phosphate(2-) in the intracellular. alpha-D-Glucose 1-phosphate 1,6-phosphomutase (EC 5.4.2.2, 5.4.2.5), encoded by THEOS_RS10725.

Genes: THEOS_RS00730, THEOS_RS01825, THEOS_RS10430, THEOS_RS10725